One subsystem of YT_bin_34_pep (JianfengLiu1/Biohydrogen_GEMs_iMeta), a genome-scale metabolic model of an organism or community that the file does not name: 6 reactions and 6 genes.
The model file names no subsystems; reactions are grouped by the subsystem or pathway that their identifiers have in BiGG, VMH, KEGG or MetaCyc, so a group may be only a fragment of its pathway.

1. Alanyl aminopeptidase (cys-gly), EC 3.4.11.1, 3.4.11.2, 3.4.11.23, 3.4.13.-, 3.4.13.18
   Cys Gly + H2O => L-Cysteine + Glycine  (cytosol)
   Genes: YT_bin_34_GM000795
   Rhea 28783, 28784; KEGG R00899; MetaNetX MNXR95828

2. Sulfate adenyltransferase, EC 2.7.7.4
   ATP + GTP + H2O + Sulfate => Adenosine 5'-phosphosulfate + GDP + Phosphate + Diphosphate  (cytosol)
   Genes: YT_bin_34_GM002116
   MetaNetX MNXR104241

3. Adenylyl-sulfate kinase, EC 2.7.1.25
   Adenosine 5'-phosphosulfate + ATP => ADP + H+ + 3'-Phosphoadenylyl sulfate  (cytosol)
   Genes: YT_bin_34_GM002116
   Rhea 24152, 24153; KEGG R00509; MetaNetX MNXR95159

4. Phosphoadenylyl-sulfate reductase (thioredoxin), EC 1.8.4.8
   3'-Phosphoadenylyl sulfate + Reduced thioredoxin => 2 H+ + Adenosine 3',5'-bisphosphate + Sulfite + Oxidized thioredoxin  (cytosol)
   Genes: YT_bin_34_GM000028 or YT_bin_34_GM001114
   KEGG R02021; MetaNetX MNXR102376

5. 3',5'-bisphosphate nucleotidase, EC 3.1.3.7, 3.1.3.97
   H2O + Adenosine 3',5'-bisphosphate => AMP + Phosphate  (cytosol)
   Rhea 10040, 10041; KEGG R00188; MetaNetX MNXR96321

6. Sulfite reductase (NADPH2), EC 1.8.1.2
   5 H+ + 3 Nicotinamide adenine dinucleotide phosphate - reduced + Sulfite => 3 H2O + Hydrogen sulfide + 3 Nicotinamide adenine dinucleotide phosphate  (cytosol)
   Genes: YT_bin_34_GM000662 and YT_bin_34_GM000749
   Rhea 13801, 13802; KEGG R00858; MetaNetX MNXR104650

Genes: YT_bin_34_GM002116, YT_bin_34_GM000795, YT_bin_34_GM000028, YT_bin_34_GM001114, YT_bin_34_GM000662, YT_bin_34_GM000749

Subsystem: Cysteine Metabolism